De Novo Triacylglycerol Biosynthesis TG(20:0/17:0/a-17:0) (SMP0109172, PW110215)

Organism: Bos taurus
Category: Metabolic
Propagated by homology from PW034616

Steps
1. NADH + Dihydroxyacetone phosphate + Hydrogen Ion => NAD + Glycerol 3-phosphate; catalysed by Glycerol-3-phosphate dehydrogenase [NAD(+)], cytoplasmic (GPD1)
2. Eicosanoyl-CoA + Glycerol 3-phosphate => Coenzyme A + LPA(20:0/0:0); catalysed by Dihydroxyacetone phosphate acyltransferase (GNPAT)
3. Transport: LPA(20:0/0:0) [Mitochondrial Outer Membrane] => LPA(20:0/0:0) [Endoplasmic Reticulum Membrane]
4. LPA(20:0/0:0) + Heptadecanoyl-CoA => Coenzyme A + PA(20:0/17:0); catalysed by 1-acyl-sn-glycerol-3-phosphate acyltransferase alpha (AGPAT1)
5. PA(20:0/17:0) + Water => DG(20:0/17:0/0:0) + Phosphate; catalysed by Lipin 1 (LPIN1)
6. DG(20:0/17:0/0:0) + Anteisoheptadecanoyl-CoA => Coenzyme A + TG(20:0/17:0/a-17:0); catalysed by Diacylglycerol O-acyltransferase 1 (DGAT1)

Linked pathways
Glycolysis via Dihydroxyacetone phosphate

Proteins
Glycerol-3-phosphate dehydrogenase [NAD(+)], cytoplasmic (GPD1, Q5EA88); Dihydroxyacetone phosphate acyltransferase (GNPAT, A4IF87); Lipin 1 (LPIN1, E1BPE8); Diacylglycerol O-acyltransferase 1 (DGAT1, Q8MK44); 1-acyl-sn-glycerol-3-phosphate acyltransferase alpha (AGPAT1, Q95JH2)

Metabolites
Anteisoheptadecanoyl-CoA; Coenzyme A; DG(20:0/17:0/0:0); Dihydroxyacetone phosphate; Eicosanoyl-CoA; Glycerol 3-phosphate; Heptadecanoyl-CoA; Hydrogen Ion; LPA(20:0/0:0); NAD; NADH; PA(20:0/17:0); Phosphate; TG(20:0/17:0/a-17:0); Water

Summary
A triglyceride (TG, triacylglycerol, TAG, or triacylglyceride) is an ester derived from glycerol and three fatty acids. Triglycerides are the main constituents of body fat in humans and other animals, as well as vegetable fat. They are also present in the blood to enable the bidirectional transference of adipose fat and blood glucose from the liver, and are a major component of human skin oils (Wikipedia). De novo biosynthesis of triglycerides is also known as the phosphatidic acid pathway, and it is mainly associated with the liver and adipose tissue. All membrane-localized enzymes are coloured dark green in the image. First, dihydroxyacetone phosphate (or glycerone phosphate) from glycolysis is used by the cytosolic enzyme glycerol-3-phosphate dehydrogenase [NAD(+)] to synthesize sn-glycerol 3-phosphate. Second, the mitochondrial outer membrane enzyme glycerol-3-phosphate acyltransferase esterifies an acyl-group to the sn-1 position of sn-glycerol 3-phosphate to form 1-acyl-sn-glycerol 3-phosphate (lysophosphatidic acid or LPA). The next three steps are localized to the endoplasmic reticulum membrane. The enzyme 1-acyl-sn-glycerol-3-phosphate acyltransferase converts LPA into phosphatidic acid (1,2-diacyl-sn-glycerol 3-phosphate) by esterifying an acyl-group to the sn-2 position of the glycerol backbone. Next, magnesium-dependent phosphatidate phosphatase catalyzes the conversion of phosphatidic acid into diacylglycerol. Last, the enzyme diacylglycerol O-acyltransferase synthesizes triacylglycerol from diacylglycerol and a fatty acyl-CoA.

References
PMID 8944226